AGORA2 Acinetobacter sp SH024: Glycerophospholipid metabolism (part 1 of 2)
Organism: Acinetobacter sp SH024
181 reactions and 25 genes.

1. 14-methyl-hexa-decanoyl-ACP[acyl-carrier-protein] transferase (AIHPDCOATA), EC 2.3.1.180
   14-methyl-hexa-decanoyl-ACP + CoA <=> acyl carrier protein + fa12coa,Anteiso-C17:0 CoA Anteisoheptadecanoyl-CoA  (cytosol)
   Genes: HMPREF0013_RS11920 or HMPREF0013_RS08535

2. 2-methylbutanoyl-CoA[acyl-carrier-protein] transferase (2MBCOATA), EC 2.3.1.180
   2-methylbutanoyl-CoA(4-) + acyl carrier protein <=> 2-methylbutanoyl-ACP,2-methylbutyryl-ACP + CoA  (cytosol)
   Genes: HMPREF0013_RS11920 or HMPREF0013_RS08535

3. 12-methyl-tetra-decanoyl-ACP[acyl-carrier-protein] transferase (AIPDCOATA), EC 2.3.1.180
   12-methyl-tetra-decanoyl-ACP + CoA <=> acyl carrier protein + fa4coa,Anteiso-C15:0 CoA Anteisopentadecanoyl-CoA  (cytosol)
   Genes: HMPREF0013_RS11920 or HMPREF0013_RS08535

4. 2-methylpropionyl-CoA[acyl-carrier-protein] transferase (IBCOATA), EC 2.3.1.180
   acyl carrier protein + isobutyryl-CoA(4-) <=> 2-methylpropionyl-ACP,isobutyryl-ACP + CoA  (cytosol)
   Genes: HMPREF0013_RS08535 or HMPREF0013_RS11920

5. 14-methyl-pentadecanoyl-ACP[acyl-carrier-protein] transferase (IHDCOATA), EC 2.3.1.180
   14-methyl-pentadecanoyl-ACP + CoA <=> acyl carrier protein + fa6coa,Iso-C16:0 CoA Isohexadecanoyl-CoA  (cytosol)
   Genes: HMPREF0013_RS08535 or HMPREF0013_RS11920

6. 15-methyl-hexa-decanoyl-ACP[acyl-carrier-protein] transferase (IHPDCOATA), EC 2.3.1.180
   15-methyl-hexa-decanoyl-ACP + CoA <=> acyl carrier protein + fa11coa, Iso-C17:0 CoA Isoheptadecanoyl-CoA  (cytosol)
   Genes: HMPREF0013_RS11920 or HMPREF0013_RS08535

7. 13-methyl-tetra-decanoyl-ACP[acyl-carrier-protein] transferase (IPDCOATA), EC 2.3.1.180
   13-methyl-tetra-decanoyl-ACP + CoA <=> acyl carrier protein + fa3coa,Iso-C15:0 CoA Isopentadecanoyl-CoA  (cytosol)
   Genes: HMPREF0013_RS11920 or HMPREF0013_RS08535

8. 12-methyl-tridecanoyl-ACP[acyl-carrier-protein] transferase (ITDCOATA), EC 2.3.1.180
   12-methyl-tridecanoyl-ACP + CoA <=> acyl carrier protein + fa1coa,Iso-C14:0 CoA Isotetradecanoyl-CoA  (cytosol)
   Genes: HMPREF0013_RS11920 or HMPREF0013_RS08535

9. 3-methylbutanoyl-CoA[acyl-carrier-protein] transferase (IVCOATA), EC 2.3.1.180
   acyl carrier protein + Isovaleryl-CoA <=> 3-methylbutanoyl-ACP,isovaleryl-ACP + CoA  (cytosol)
   Genes: HMPREF0013_RS08535 or HMPREF0013_RS11920

10. hexadecanoyl-ACP[acyl-carrier-protein] transferase (PMTCOATA), EC 2.3.1.180
   CoA + Palmitoyl-ACP (n-C16:0ACP) <=> acyl carrier protein + Palmitoyl-CoA (n-C16:0CoA)  (cytosol)
   Genes: HMPREF0013_RS08535 or HMPREF0013_RS11920

11. stearyl-ACP[acyl-carrier-protein] transferase (STCOATA), EC 2.3.1.180
   CoA + Octadecanoyl-ACP (n-C18:0ACP) <=> acyl carrier protein + Stearoyl-CoA (n-C18:0CoA)  (cytosol)
   Genes: HMPREF0013_RS11920 or HMPREF0013_RS08535

12. tetradecanoyl-ACP[acyl-carrier-protein] transferase (TDCOATA), EC 2.3.1.180
   CoA + Myristoyl-ACP (n-C14:0ACP) <=> acyl carrier protein + Tetradecanoyl-CoA (n-C14:0CoA)  (cytosol)
   Genes: HMPREF0013_RS08535 or HMPREF0013_RS11920

13. myristoyl-1-acylglycerol-3-phosphate O-acyltransferase (ACOAAGPAT140), EC 2.3.1.51
   1-tetradecanoyl-sn-glycerol 3-phosphate + Tetradecanoyl-CoA (n-C14:0CoA) => CoA + 1,2-ditetradecanoyl-sn-glycerol 3-phosphate  (cytosol)
   Genes: HMPREF0013_RS23955 or HMPREF0013_RS21405

14. CDP-diacylglycerol synthetase (n-C14:0) (DASYN140), EC 2.7.7.41
   CTP + H+ + 1,2-ditetradecanoyl-sn-glycerol 3-phosphate => CDP-1,2-ditetradecanoylglycerol + Diphosphate  (cytosol)
   Genes: HMPREF0013_RS12835

15. Phosphatidylglycerol synthase (n-C14:0) (PGSA140), EC 2.7.8.5
   CDP-1,2-ditetradecanoylglycerol + Glycerol 3-phosphate => CMP + H+ + Phosphatidylglycerophosphate (ditetradecanoyl, n-C14:0)  (cytosol)
   Genes: HMPREF0013_RS17170

16. phosphatidylglycerol phosphate phosphatase (n-C14:0) (PGPP140), EC 3.1.3.27
   H2O + Phosphatidylglycerophosphate (ditetradecanoyl, n-C14:0) => Phosphatidylglycerol (ditetradecanoyl, n-C14:0) + phosphate  (cytosol)
   Genes: HMPREF0013_RS19160

17. myristoyl-cardiolipin synthase (CLPNS140), EC 2.7.8.-
   2 Phosphatidylglycerol (ditetradecanoyl, n-C14:0) <=> cardiolipin (tetratetradecanoyl, n-C14:0) + Glycerol  (cytosol)
   Genes: HMPREF0013_RS06980 or HMPREF0013_RS23960

18. palmitoyl-cardiolipin synthase (CLPNS160), EC 2.7.8.-
   2 Phosphatidylglycerol (dihexadecanoyl, n-C16:0) <=> cardiolipin (tetrahexadecanoyl, n-C16:0) + Glycerol  (cytosol)
   Genes: HMPREF0013_RS23960 or HMPREF0013_RS06980

19. stearoyl-cardiolipin synthase (CLPNS180), EC 2.7.8.-
   2 Phosphatidylglycerol (dioctadecanoyl, n-C18:0) <=> cardiolipin (tetraoctadecanoyl, n-C18:0) + Glycerol  (cytosol)
   Genes: HMPREF0013_RS06980 or HMPREF0013_RS23960

20. anteisopentadecanoyl-cardiolipin synthase (CLPNSAI15), EC 2.7.8.-
   2 Phosphatidylglycerol (12-methyl-tetradecanoyl, anteiso-C15) <=> cardiolipin (12-methyl-tetradecanoyl, anteiso-C15) + Glycerol  (cytosol)
   Genes: HMPREF0013_RS23960 or HMPREF0013_RS06980

21. anteisoheptadecanoyl-cardiolipin synthase (CLPNSAI17), EC 2.7.8.-
   2 Phosphatidylglycerol (14-methyl-hexadecanoyl, anteiso-C17) <=> cardiolipin (14-methyl-hexadecanoyl, anteiso-C17) + Glycerol  (cytosol)
   Genes: HMPREF0013_RS06980 or HMPREF0013_RS23960

22. isotetradecanoyl-cardiolipin synthase (CLPNSI14), EC 2.7.8.-
   2 Phosphatidylglycerol (12-methyltridecanoyl, iso-C14) <=> cardiolipin (12-methyl-tridecanoyl, iso-C14) + Glycerol  (cytosol)
   Genes: HMPREF0013_RS23960 or HMPREF0013_RS06980

23. isopentadecanoyl-cardiolipin synthase (CLPNSI15), EC 2.7.8.-
   2 Phosphatidylglycerol (13-methyltetradecanoyl, iso-C15) <=> cardiolipin (13-methyl-tetradecanoyl, iso-C15) + Glycerol  (cytosol)
   Genes: HMPREF0013_RS23960 or HMPREF0013_RS06980

24. isohexadecanoyl-cardiolipin synthase (CLPNSI16), EC 2.7.8.-
   2 Phosphatidylglycerol (14-methylpentadecanoyl, iso-C16) <=> cardiolipin (14-methyl-pentadecanoyl, iso-C16) + Glycerol  (cytosol)
   Genes: HMPREF0013_RS06980 or HMPREF0013_RS23960

25. isoheptadecanoyl-cardiolipin synthase (CLPNSI17), EC 2.7.8.-
   2 Phosphatidylglycerol (15-methyl-hexadecanoyl, iso-C17) <=> cardiolipin (15-methyl-hexadecanoyl, iso-C17) + Glycerol  (cytosol)
   Genes: HMPREF0013_RS06980 or HMPREF0013_RS23960

26. Glycerol Kinase (GLYK), EC 2.7.1.30
   ATP + Glycerol => ADP + Glycerol 3-phosphate + H+  (cytosol)
   Genes: HMPREF0013_RS16420

27. glycerol-3-phosphate acyltransferase (C12:0) (G3PAT120), EC 2.3.1.15
   Dodecanoyl-ACP (n-C12:0ACP) + Glycerol 3-phosphate => 1-acyl-sn-glycerol 3-phosphate(2-) + acyl carrier protein  (cytosol)
   Genes: HMPREF0013_RS20710

28. 1-tetradecanoyl-sn-glycerol 3-phosphate O-acyltransferase (n-C12:0) (AGPAT120), EC 2.3.1.51
   1-acyl-sn-glycerol 3-phosphate(2-) + Dodecanoyl-ACP (n-C12:0ACP) => acyl carrier protein + 1,2-didodecanoyl-sn-glycerol 3-phosphate  (cytosol)
   Genes: HMPREF0013_RS21405 or HMPREF0013_RS23955

29. CDP-diacylglycerol synthetase (n-C12:0) (DASYN120), EC 2.7.7.41
   CTP + H+ + 1,2-didodecanoyl-sn-glycerol 3-phosphate => CDP-1,2-didodecanoylglycerol + Diphosphate  (cytosol)
   Genes: HMPREF0013_RS12835

30. Phosphatidylglycerol synthase (n-C12:0) (PGSA120), EC 2.7.8.5
   CDP-1,2-didodecanoylglycerol + Glycerol 3-phosphate => CMP + H+ + Phosphatidylglycerophosphate (didodecanoyl, n-C12:0)  (cytosol)
   Genes: HMPREF0013_RS17170

31. phosphatidylglycerol phosphate phosphatase (n-C14:0) (PGPP120), EC 3.1.3.27
   H2O + Phosphatidylglycerophosphate (didodecanoyl, n-C12:0) => Phosphatidylglycerol (didodecanoyl, n-C12:0) + phosphate  (cytosol)
   Genes: HMPREF0013_RS19160

32. Phosphatidylserine syntase (n-C12:0) (PSSA120), EC 2.7.8.8
   CDP-1,2-didodecanoylglycerol + L-serine => CMP + H+ + phosphatidylserine (didodecanoyl, n-C12:0)  (cytosol)
   Genes: HMPREF0013_RS21080

33. Phosphatidylserine decarboxylase (n-C12:0) (PSD120), EC 4.1.1.65
   H+ + phosphatidylserine (didodecanoyl, n-C12:0) => CO2 + phosphatidylethanolamine (didodecanoyl, n-C12:0)  (cytosol)
   Genes: HMPREF0013_RS19220

34. Lysophospholipase L1 (2-acylglycerophosphotidate, n-C12:0) (LPLIPAL1A120), EC 3.1.1.5
   1-acyl-sn-glycerol 3-phosphate(2-) + H2O => laurate + Glycerol 3-phosphate + H+  (cytosol)
   Genes: HMPREF0013_RS13500 or HMPREF0013_RS14990 or HMPREF0013_RS14570 or HMPREF0013_RS13140

35. glycerol-3-phosphate acyltransferase (C14:0) (G3PAT140), EC 2.3.1.15
   Glycerol 3-phosphate + Myristoyl-ACP (n-C14:0ACP) => 1-tetradecanoyl-sn-glycerol 3-phosphate + acyl carrier protein  (cytosol)
   Genes: HMPREF0013_RS20710

36. 1-tetradecanoyl-sn-glycerol 3-phosphate O-acyltransferase (n-C14:0) (AGPAT140), EC 2.3.1.51
   1-tetradecanoyl-sn-glycerol 3-phosphate + Myristoyl-ACP (n-C14:0ACP) => acyl carrier protein + 1,2-ditetradecanoyl-sn-glycerol 3-phosphate  (cytosol)
   Genes: HMPREF0013_RS21405 or HMPREF0013_RS23955

37. Lysophospholipase L1 (2-acylglycerophosphotidate, n-C14:0) (LPLIPAL1A140), EC 3.1.1.5
   1-tetradecanoyl-sn-glycerol 3-phosphate + H2O => Glycerol 3-phosphate + H+ + tetradecanoate (n-C14:0)  (cytosol)
   Genes: HMPREF0013_RS13500 or HMPREF0013_RS14990 or HMPREF0013_RS14570 or HMPREF0013_RS13140

38. glycerol-3-phosphate acyltransferase (C14:1) (G3PAT141), EC 2.3.1.15
   Glycerol 3-phosphate + cis-tetradec-7-enoyl-[acyl-carrier protein] (n-C14:1) => 1-tetradec-7-enoyl-sn-glycerol 3-phosphate + acyl carrier protein  (cytosol)
   Genes: HMPREF0013_RS20710

39. 1-tetradec-7-enoyl-sn-glycerol 3-phosphate O-acyltransferase (n-C14:1) (AGPAT141), EC 2.3.1.51
   1-tetradec-7-enoyl-sn-glycerol 3-phosphate + cis-tetradec-7-enoyl-[acyl-carrier protein] (n-C14:1) => acyl carrier protein + 1,2-ditetradec-7-enoyl-sn-glycerol 3-phosphate  (cytosol)
   Genes: HMPREF0013_RS21405 or HMPREF0013_RS23955

40. CDP-diacylglycerol synthetase (n-C14:1) (DASYN141), EC 2.7.7.41
   CTP + H+ + 1,2-ditetradec-7-enoyl-sn-glycerol 3-phosphate => CDP-1,2-ditetradec-7-enoylglycerol + Diphosphate  (cytosol)
   Genes: HMPREF0013_RS12835

41. Phosphatidylglycerol synthase (n-C14:1) (PGSA141), EC 2.7.8.5
   CDP-1,2-ditetradec-7-enoylglycerol + Glycerol 3-phosphate => CMP + H+ + Phosphatidylglycerophosphate (ditetradec-7-enoyl, n-C14:1)  (cytosol)
   Genes: HMPREF0013_RS17170

42. phosphatidylglycerol phosphate phosphatase (n-C14:1) (PGPP141), EC 3.1.3.27
   H2O + Phosphatidylglycerophosphate (ditetradec-7-enoyl, n-C14:1) => Phosphatidylglycerol (ditetradec-7-enoyl, n-C14:1) + phosphate  (cytosol)
   Genes: HMPREF0013_RS19160

43. Phosphatidylserine syntase (n-C14:1) (PSSA141), EC 2.7.8.8
   CDP-1,2-ditetradec-7-enoylglycerol + L-serine => CMP + H+ + phosphatidylserine (ditetradec-7-enoyl, n-C14:1)  (cytosol)
   Genes: HMPREF0013_RS21080

44. Phosphatidylserine decarboxylase (n-C14:1) (PSD141), EC 4.1.1.65
   H+ + phosphatidylserine (ditetradec-7-enoyl, n-C14:1) => CO2 + phosphatidylethanolamine (ditetradec-7-enoyl, n-C14:1)  (cytosol)
   Genes: HMPREF0013_RS19220

45. Lysophospholipase L1 (2-acylglycerophosphotidate, n-C14:1) (LPLIPAL1A141), EC 3.1.1.5
   1-tetradec-7-enoyl-sn-glycerol 3-phosphate + H2O => Glycerol 3-phosphate + H+ + tetradecenoate (n-C14:1)  (cytosol)
   Genes: HMPREF0013_RS13500 or HMPREF0013_RS14990 or HMPREF0013_RS13140 or HMPREF0013_RS14570

46. glycerol-3-phosphate acyltransferase (C16:0) (G3PAT160), EC 2.3.1.15
   Glycerol 3-phosphate + Palmitoyl-ACP (n-C16:0ACP) => 1-hexadecanoyl-sn-glycerol 3-phosphate + acyl carrier protein  (cytosol)
   Genes: HMPREF0013_RS20710

47. palmitoyl-1-acylglycerol-3-phosphate O-acyltransferase (ACOAAGPAT160), EC 2.3.1.51
   1-hexadecanoyl-sn-glycerol 3-phosphate + Palmitoyl-CoA (n-C16:0CoA) => CoA + 1,2-dihexadecanoyl-sn-glycerol 3-phosphate  (cytosol)
   Genes: HMPREF0013_RS21405 or HMPREF0013_RS23955

48. CDP-diacylglycerol synthetase (n-C16:0) (DASYN160), EC 2.7.7.41
   CTP + H+ + 1,2-dihexadecanoyl-sn-glycerol 3-phosphate => CDP-1,2-dihexadecanoylglycerol + Diphosphate  (cytosol)
   Genes: HMPREF0013_RS12835

49. Phosphatidylglycerol synthase (n-C16:0) (PGSA160), EC 2.7.8.5
   CDP-1,2-dihexadecanoylglycerol + Glycerol 3-phosphate => CMP + H+ + Phosphatidylglycerophosphate (dihexadecanoyl, n-C16:0)  (cytosol)
   Genes: HMPREF0013_RS17170

50. phosphatidylglycerol phosphate phosphatase (n-C16:0) (PGPP160), EC 3.1.3.27
   H2O + Phosphatidylglycerophosphate (dihexadecanoyl, n-C16:0) => Phosphatidylglycerol (dihexadecanoyl, n-C16:0) + phosphate  (cytosol)
   Genes: HMPREF0013_RS19160

51. Phosphatidylserine syntase (n-C16:0) (PSSA160), EC 2.7.8.8
   CDP-1,2-dihexadecanoylglycerol + L-serine => CMP + H+ + phosphatidylserine (dihexadecanoyl, n-C16:0)  (cytosol)
   Genes: HMPREF0013_RS21080

52. Phosphatidylserine decarboxylase (n-C16:0) (PSD160), EC 4.1.1.65
   H+ + phosphatidylserine (dihexadecanoyl, n-C16:0) => CO2 + phosphatidylethanolamine (dihexadecanoyl, n-C16:0)  (cytosol)
   Genes: HMPREF0013_RS19220

53. 1-hexadecanoyl-sn-glycerol 3-phosphate O-acyltransferase (n-C16:0) (AGPAT160), EC 2.3.1.51
   1-hexadecanoyl-sn-glycerol 3-phosphate + Palmitoyl-ACP (n-C16:0ACP) => acyl carrier protein + 1,2-dihexadecanoyl-sn-glycerol 3-phosphate  (cytosol)
   Genes: HMPREF0013_RS23955 or HMPREF0013_RS21405

54. Lysophospholipase L1 (2-acylglycerophosphotidate, n-C16:0) (LPLIPAL1A160), EC 3.1.1.5
   1-hexadecanoyl-sn-glycerol 3-phosphate + H2O => Glycerol 3-phosphate + H+ + Hexadecanoate (n-C16:0)  (cytosol)
   Genes: HMPREF0013_RS14990 or HMPREF0013_RS13500 or HMPREF0013_RS13140 or HMPREF0013_RS14570

55. glycerol-3-phosphate acyltransferase (C16:1) (G3PAT161), EC 2.3.1.15
   Glycerol 3-phosphate + cis-hexadec-9-enoyl-[acyl-carrier protein] (n-C16:1) => 1-hexadec-9-enoyl-sn-glycerol 3-phosphate + acyl carrier protein  (cytosol)
   Genes: HMPREF0013_RS20710

56. 1-hexadec-7-enoyl-sn-glycerol 3-phosphate O-acyltransferase (n-C16:1) (AGPAT161), EC 2.3.1.51
   1-hexadec-9-enoyl-sn-glycerol 3-phosphate + cis-hexadec-9-enoyl-[acyl-carrier protein] (n-C16:1) => acyl carrier protein + 1,2-dihexadec-9-enoyl-sn-glycerol 3-phosphate  (cytosol)
   Genes: HMPREF0013_RS23955 or HMPREF0013_RS21405

57. CDP-diacylglycerol synthetase (n-C16:1) (DASYN161), EC 2.7.7.41
   CTP + H+ + 1,2-dihexadec-9-enoyl-sn-glycerol 3-phosphate => CDP-1,2-dihexadec-9-enoylglycerol + Diphosphate  (cytosol)
   Genes: HMPREF0013_RS12835

58. Phosphatidylglycerol synthase (n-C16:1) (PGSA161), EC 2.7.8.5
   CDP-1,2-dihexadec-9-enoylglycerol + Glycerol 3-phosphate => CMP + H+ + Phosphatidylglycerophosphate (dihexadec-9-enoyl, n-C16:1)  (cytosol)
   Genes: HMPREF0013_RS17170

59. phosphatidylglycerol phosphate phosphatase (n-C16:1) (PGPP161), EC 3.1.3.27
   H2O + Phosphatidylglycerophosphate (dihexadec-9-enoyl, n-C16:1) => Phosphatidylglycerol (dihexadec-9-enoyl, n-C16:1) + phosphate  (cytosol)
   Genes: HMPREF0013_RS19160

60. Phosphatidylserine syntase (n-C16:1) (PSSA161), EC 2.7.8.8
   CDP-1,2-dihexadec-9-enoylglycerol + L-serine => CMP + H+ + phosphatidylserine (dihexadec-9-enoyl, n-C16:1)  (cytosol)
   Genes: HMPREF0013_RS21080

61. Phosphatidylserine decarboxylase (n-C16:1) (PSD161), EC 4.1.1.65
   H+ + phosphatidylserine (dihexadec-9-enoyl, n-C16:1) => CO2 + phosphatidylethanolamine (dihexadec-9enoyl, n-C16:1)  (cytosol)
   Genes: HMPREF0013_RS19220

62. Lysophospholipase L1 (2-acylglycerophosphotidate, n-C16:1) (LPLIPAL1A161), EC 3.1.1.5
   1-hexadec-9-enoyl-sn-glycerol 3-phosphate + H2O => Glycerol 3-phosphate + H+ + Hexadecenoate (n-C16:1)  (cytosol)
   Genes: HMPREF0013_RS13500 or HMPREF0013_RS14990 or HMPREF0013_RS14570 or HMPREF0013_RS13140

63. glycerol-3-phosphate acyltransferase (C18:0) (G3PAT180), EC 2.3.1.15
   Glycerol 3-phosphate + Octadecanoyl-ACP (n-C18:0ACP) => 1-octadecanoyl-sn-glycerol 3-phosphate + acyl carrier protein  (cytosol)
   Genes: HMPREF0013_RS20710

64. stearoyl-1-acylglycerol-3-phosphate O-acyltransferase (ACOAAGPAT180), EC 2.3.1.51
   1-octadecanoyl-sn-glycerol 3-phosphate + Stearoyl-CoA (n-C18:0CoA) => CoA + 1,2-dioctadecanoyl-sn-glycerol 3-phosphate  (cytosol)
   Genes: HMPREF0013_RS21405 or HMPREF0013_RS23955

65. CDP-diacylglycerol synthetase (n-C18:0) (DASYN180), EC 2.7.7.41
   CTP + H+ + 1,2-dioctadecanoyl-sn-glycerol 3-phosphate => CDP-1,2-dioctadecanoylglycerol + Diphosphate  (cytosol)
   Genes: HMPREF0013_RS12835

66. Phosphatidylglycerol synthase (n-C18:0) (PGSA180), EC 2.7.8.5
   CDP-1,2-dioctadecanoylglycerol + Glycerol 3-phosphate => CMP + H+ + Phosphatidylglycerophosphate (dioctadecanoyl, n-C18:0)  (cytosol)
   Genes: HMPREF0013_RS17170

67. phosphatidylglycerol phosphate phosphatase (n-C18:0) (PGPP180), EC 3.1.3.27
   H2O + Phosphatidylglycerophosphate (dioctadecanoyl, n-C18:0) => Phosphatidylglycerol (dioctadecanoyl, n-C18:0) + phosphate  (cytosol)
   Genes: HMPREF0013_RS19160

68. Phosphatidylserine syntase (n-C18:0) (PSSA180), EC 2.7.8.8
   CDP-1,2-dioctadecanoylglycerol + L-serine => CMP + H+ + phosphatidylserine (dioctadecanoyl, n-C18:0)  (cytosol)
   Genes: HMPREF0013_RS21080

69. Phosphatidylserine decarboxylase (n-C18:0) (PSD180), EC 4.1.1.65
   H+ + phosphatidylserine (dioctadecanoyl, n-C18:0) => CO2 + phosphatidylethanolamine (dioctadecanoyl, n-C18:0)  (cytosol)
   Genes: HMPREF0013_RS19220

70. 1-octadecanoyl-sn-glycerol 3-phosphate O-acyltransferase (n-C18:0) (AGPAT180), EC 2.3.1.51
   1-octadecanoyl-sn-glycerol 3-phosphate + Octadecanoyl-ACP (n-C18:0ACP) => acyl carrier protein + 1,2-dioctadecanoyl-sn-glycerol 3-phosphate  (cytosol)
   Genes: HMPREF0013_RS23955 or HMPREF0013_RS21405

71. Lysophospholipase L1 (2-acylglycerophosphotidate, n-C18:0) (LPLIPAL1A180), EC 3.1.1.5
   1-octadecanoyl-sn-glycerol 3-phosphate + H2O => Glycerol 3-phosphate + H+ + octadecanoate (n-C18:0)  (cytosol)
   Genes: HMPREF0013_RS13140 or HMPREF0013_RS14570 or HMPREF0013_RS13500 or HMPREF0013_RS14990

72. glycerol-3-phosphate acyltransferase (C18:1) (G3PAT181), EC 2.3.1.15
   Glycerol 3-phosphate + cis-octadec-11-enoyl-[acyl-carrier protein] (n-C18:1) => 1-octadec-11-enoyl-sn-glycerol 3-phosphate + acyl carrier protein  (cytosol)
   Genes: HMPREF0013_RS20710

73. 1-octadec-7-enoyl-sn-glycerol 3-phosphate O-acyltransferase (n-C18:1) (AGPAT181), EC 2.3.1.51
   1-octadec-11-enoyl-sn-glycerol 3-phosphate + cis-octadec-11-enoyl-[acyl-carrier protein] (n-C18:1) => acyl carrier protein + 1,2-dioctadec-11-enoyl-sn-glycerol 3-phosphate  (cytosol)
   Genes: HMPREF0013_RS23955 or HMPREF0013_RS21405

74. CDP-diacylglycerol synthetase (n-C18:1) (DASYN181), EC 2.7.7.41
   CTP + H+ + 1,2-dioctadec-11-enoyl-sn-glycerol 3-phosphate => CDP-1,2-dioctadec-11-enoylglycerol + Diphosphate  (cytosol)
   Genes: HMPREF0013_RS12835

75. Phosphatidylglycerol synthase (n-C18:1) (PGSA181), EC 2.7.8.5
   CDP-1,2-dioctadec-11-enoylglycerol + Glycerol 3-phosphate => CMP + H+ + Phosphatidylglycerophosphate (dioctadec-11-enoyl, n-C18:1)  (cytosol)
   Genes: HMPREF0013_RS17170

76. phosphatidylglycerol phosphate phosphatase (n-C18:1) (PGPP181), EC 3.1.3.27
   H2O + Phosphatidylglycerophosphate (dioctadec-11-enoyl, n-C18:1) => Phosphatidylglycerol (dioctadec-11-enoyl, n-C18:1) + phosphate  (cytosol)
   Genes: HMPREF0013_RS19160

77. Phosphatidylserine syntase (n-C18:1) (PSSA181), EC 2.7.8.8
   CDP-1,2-dioctadec-11-enoylglycerol + L-serine => CMP + H+ + phosphatidylserine (dioctadec-11-enoyl, n-C18:1)  (cytosol)
   Genes: HMPREF0013_RS21080

78. Phosphatidylserine decarboxylase (n-C18:1) (PSD181), EC 4.1.1.65
   H+ + phosphatidylserine (dioctadec-11-enoyl, n-C18:1) => CO2 + phosphatidylethanolamine (dioctadec-11-enoyl, n-C18:1)  (cytosol)
   Genes: HMPREF0013_RS19220

79. Lysophospholipase L1 (2-acylglycerophosphotidate, n-C18:1) (LPLIPAL1A181), EC 3.1.1.5
   1-octadec-11-enoyl-sn-glycerol 3-phosphate + H2O => Glycerol 3-phosphate + H+ + octadecenoate (n-C18:1)  (cytosol)
   Genes: HMPREF0013_RS13500 or HMPREF0013_RS14990 or HMPREF0013_RS13140 or HMPREF0013_RS14570

80. anteisopentadecanoyl-glycerol-3-phosphate O-acyltransferase (G3PATAI15), EC 2.3.1.15
   fa4coa,Anteiso-C15:0 CoA Anteisopentadecanoyl-CoA + Glycerol 3-phosphate + H+ => 1-anteisopentadecanoyl-sn-glycerol 3-phosphate (12-methyl-tetradecanoyl, anteiso-C15) + CoA  (cytosol)
   Genes: HMPREF0013_RS20710

81. anteisopentadecanoyl-1-acylglycerol-3-phosphate O-acyltransferase (ACOAAGPATAI15), EC 2.3.1.51
   1-anteisopentadecanoyl-sn-glycerol 3-phosphate (12-methyl-tetradecanoyl, anteiso-C15) + fa4coa,Anteiso-C15:0 CoA Anteisopentadecanoyl-CoA => CoA + H+ + 1,2-dianteisopentadecanoyl-sn-glycerol 3-phosphate (12-methyl-tetradecanoyl, anteiso-C15)  (cytosol)
   Genes: HMPREF0013_RS23955 or HMPREF0013_RS21405

82. anteisopentadecanoyl-phosphatidate cytidylyltransferase (DASYNAI15), EC 2.7.7.41
   CTP + H+ + 1,2-dianteisopentadecanoyl-sn-glycerol 3-phosphate (12-methyl-tetradecanoyl, anteiso-C15) => CDP-1,2-dianteisopentadecanoylglycerol (12-methyl-tetradecanoyl, anteiso-C15) + Diphosphate  (cytosol)
   Genes: HMPREF0013_RS12835

83. anteisopentadecanoyl-CDPdiacylglycerolsn-glycerol-3-phosphate 3-phosphatidyltransferase (PGSAAI15), EC 2.7.8.5
   CDP-1,2-dianteisopentadecanoylglycerol (12-methyl-tetradecanoyl, anteiso-C15) + Glycerol 3-phosphate => CMP + H+ + Phosphatidylglycerophosphate (12-methyl-tetradecanoyl, anteiso-C15)  (cytosol)
   Genes: HMPREF0013_RS17170

84. anteisopentadecanoyl-Phosphatidylglycerophosphate phosphohydrolase (PGPPAI15), EC 3.1.3.27
   H2O + Phosphatidylglycerophosphate (12-methyl-tetradecanoyl, anteiso-C15) => Phosphatidylglycerol (12-methyl-tetradecanoyl, anteiso-C15) + phosphate  (cytosol)
   Genes: HMPREF0013_RS19160

85. anteisopentadecanoyl-CDPdiacylglycerol-serine O-phosphatidyltransferase (PSSAAI15), EC 2.7.8.8
   CDP-1,2-dianteisopentadecanoylglycerol (12-methyl-tetradecanoyl, anteiso-C15) + L-serine => CMP + H+ + Phosphatidylserine (12-methyl-tetradecanoyl, anteiso-C15)  (cytosol)
   Genes: HMPREF0013_RS21080

86. anteisopentadecanoyl-phosphatidylserine decarboxylase (PSDAI15), EC 4.1.1.65
   H+ + Phosphatidylserine (12-methyl-tetradecanoyl, anteiso-C15) => CO2 + Phosphatidylethanolamine (12-methyl-tetradecanoyl, anteiso-C15)  (cytosol)
   Genes: HMPREF0013_RS19220

87. anteisoheptadecanoyl-glycerol-3-phosphate O-acyltransferase (G3PATAI17), EC 2.3.1.15
   fa12coa,Anteiso-C17:0 CoA Anteisoheptadecanoyl-CoA + Glycerol 3-phosphate => 1-anteisoheptadecanoyl-sn-glycerol 3-phosphate (14-methyl-hexadecanoyl, anteiso-C17) + CoA  (cytosol)
   Genes: HMPREF0013_RS20710

88. anteisoheptadecanoyl-1-acylglycerol-3-phosphate O-acyltransferase (ACOAAGPATAI17), EC 2.3.1.51
   1-anteisoheptadecanoyl-sn-glycerol 3-phosphate (14-methyl-hexadecanoyl, anteiso-C17) + fa12coa,Anteiso-C17:0 CoA Anteisoheptadecanoyl-CoA => CoA + 1,2-dianteisoheptadecanoyl-sn-glycerol 3-phosphate (14-methyl-hexadecanoyl, anteiso-C17)  (cytosol)
   Genes: HMPREF0013_RS23955 or HMPREF0013_RS21405

89. anteisoheptadecanoyl-phosphatidate cytidylyltransferase (DASYNAI17), EC 2.7.7.41
   CTP + H+ + 1,2-dianteisoheptadecanoyl-sn-glycerol 3-phosphate (14-methyl-hexadecanoyl, anteiso-C17) => CDP-1,2-dianteisoheptadecanoylglycerol (14-methyl-hexadecanoyl, anteiso-C17) + Diphosphate  (cytosol)
   Genes: HMPREF0013_RS12835

90. anteisoheptadecanoyl-CDPdiacylglycerolsn-glycerol-3-phosphate 3-phosphatidyltransferase (PGSAAI17), EC 2.7.8.5
   CDP-1,2-dianteisoheptadecanoylglycerol (14-methyl-hexadecanoyl, anteiso-C17) + Glycerol 3-phosphate => CMP + H+ + Phosphatidylglycerophosphate (14-methyl-hexadecanoyl, anteiso-C17)  (cytosol)
   Genes: HMPREF0013_RS17170

91. anteisoheptadecanoyl-Phosphatidylglycerophosphate phosphohydrolase (PGPPAI17), EC 3.1.3.27
   H2O + Phosphatidylglycerophosphate (14-methyl-hexadecanoyl, anteiso-C17) => Phosphatidylglycerol (14-methyl-hexadecanoyl, anteiso-C17) + phosphate  (cytosol)
   Genes: HMPREF0013_RS19160

92. anteisoheptadecanoyl-CDPdiacylglycerol-serine O-phosphatidyltransferase (PSSAAI17), EC 2.7.8.8
   CDP-1,2-dianteisoheptadecanoylglycerol (14-methyl-hexadecanoyl, anteiso-C17) + L-serine => CMP + H+ + Phosphatidylserine (14-methyl-hexadecanoyl, anteiso-C17)  (cytosol)
   Genes: HMPREF0013_RS21080

93. anteisoheptadecanoyl-phosphatidylserine decarboxylase (PSDAI17), EC 4.1.1.65
   H+ + Phosphatidylserine (14-methyl-hexadecanoyl, anteiso-C17) => CO2 + Phosphatidylethanolamine (14-methyl-hexadecanoyl, anteiso-C17)  (cytosol)
   Genes: HMPREF0013_RS19220

94. isotetradecanoyl-glycerol-3-phosphate O-acyltransferase (G3PATI14), EC 2.3.1.15
   Glycerol 3-phosphate + H+ + fa1coa,Iso-C14:0 CoA Isotetradecanoyl-CoA => 1-isotetradecanoyl-sn-glycerol 3-phosphate (12-methyl-tridecanoyl, iso-C14) + CoA  (cytosol)
   Genes: HMPREF0013_RS20710

95. isotetradecanoyl-1-acylglycerol-3-phosphate O-acyltransferase (ACOAAGPATI14), EC 2.3.1.51
   1-isotetradecanoyl-sn-glycerol 3-phosphate (12-methyl-tridecanoyl, iso-C14) + fa1coa,Iso-C14:0 CoA Isotetradecanoyl-CoA => CoA + H+ + 1,2-diisotetradecanoyl-sn-glycerol 3-phosphate (12-methyl-tridecanoyl, iso-C14)  (cytosol)
   Genes: HMPREF0013_RS21405 or HMPREF0013_RS23955